Valine, leucine and isoleucine biosynthesis in an organism or community that the file does not name
Subsystem of Model Exported from COBRA Toolbox (emilpaulitz/PCM), a genome-scale metabolic model of an organism or community that the file does not name. It holds 22 reactions and 40 genes.

- L-Threonine -> Ammonia + 2-Oxobutanoate in the chloroplast. L-threonine ammonia-lyase (2-oxobutanoate-forming) (EC 4.3.1.19), encoded by LOC121970498 or LOC121975572.
- Pyruvate + 2 H+, proton + 2-Oxobutanoate -> CO2, carbon dioxide + (S)-2-Aceto-2-hydroxybutanoate in the chloroplast. pyruvate:2-oxobutanoate acetaldehydetransferase (decarboxylating) (EC 2.2.1.6), encoded by LOC121967517 or LOC122052747.
- (S)-2-Aceto-2-hydroxybutanoate <-> (R)-3-Hydroxy-3-methyl-2-oxopentanoate in the chloroplast. (S)-2-Aceto-2-hydroxybutanoate:NADP+ oxidoreductase (isomerizing) (EC 1.1.1.86), encoded by LOC121972266 or LOC122008832 or LOC122015082 or LOC122031146 or lcl_NC_055986.1_prot_XP_042379892.1_2843 or lcl_NC_055987.1_prot_XP_042446175.1_2811 or lcl_NC_056000.1_prot_XP_042420630.1_3023 or lcl_NC_056001.1_prot_XP_042427693.1_3233.
- Nicotinamide adenine dinucleotide phosphate + (R)-2,3-Dihydroxy-3-methylpentanoate <-> Nicotinamide adenine dinucleotide phosphate - reduced + H+, proton + (R)-3-Hydroxy-3-methyl-2-oxopentanoate in the chloroplast. (R)-2,3-Dihydroxy-3-methylpentanoate:NADP+ oxidoreductase (isomerizing) (EC 1.1.1.86), encoded by LOC121972266 or LOC122008832 or LOC122015082 or LOC122031146 or lcl_NC_055986.1_prot_XP_042379892.1_2843 or lcl_NC_055987.1_prot_XP_042446175.1_2811 or lcl_NC_056000.1_prot_XP_042420630.1_3023 or lcl_NC_056001.1_prot_XP_042427693.1_3233.
- 2 Pyruvate + H+, proton -> CO2, carbon dioxide + 2-Acetolactate in the chloroplast. pyruvate:pyruvate acetaldehydetransferase (decarboxylating); (EC 2.2.1.6), encoded by LOC121967517 or LOC122052747.
- ThPP, Thiamine pyrophosphate + 2-Acetolactate <-> Pyruvate + 2-(alpha-Hydroxyethyl)thiamine diphosphate in the chloroplast. (S)-2-Acetolactate pyruvate-lyase (carboxylating) (EC 2.2.1.6), encoded by LOC121967517 or LOC122052747.
- Pyruvate + ThPP, Thiamine pyrophosphate + H+, proton -> CO2, carbon dioxide + 2-(alpha-Hydroxyethyl)thiamine diphosphate in the chloroplast. AL synthase (EC 2.2.1.6, 1.2.4.1), encoded by LOC121967251 or LOC121967517 or LOC121981816 or LOC122010131 or LOC122052464 or LOC122052747. KEGG R00014.
- Nicotinamide adenine dinucleotide - reduced + CO2, carbon dioxide + 2 H+, proton + 2-Oxobutanoate <-> Nicotinamide adenine dinucleotide + D-erythro-3-Methylmalate in the chloroplast. (2R,3S)-3-methylmalate:NAD+ oxidoreductase (EC 1.1.1.85), encoded by LOC121967870 or LOC121969309 or LOC122053117 or lcl_NC_055990.1_prot_XP_042470934.1_3854 or lcl_NC_055991.1_prot_XP_042374295.1_4084 or lcl_NC_055992.1_prot_XP_042375265.1_312 or lcl_NC_055993.1_prot_XP_042381417.1_258 or lcl_NC_055993.1_prot_XP_042381418.1_257.
- H2O, water + Pyruvate + [FA0705] CoA 2:0 [Acetyl coenzyme A] + H+, proton -> Coenzyme A + (R)-2-Methylmalate in the chloroplast. rxn05109 (EC 2.3.3.21), encoded by unknown gene. Evidence and GPR from Uniprot or BRENDA
- (R)-2-Methylmalate -> H2O, water + 2-Methylmaleate in the chloroplast. (R)-2-methylmalate hydro-lyase (2-methylmaleate-forming) (EC 4.2.1.35), encoded by lcl_NC_055988.1_prot_XP_042456134.1_588 or lcl_NC_055988.1_prot_XP_042456135.1_589 or lcl_NC_055989.1_prot_XP_042461386.1_594 or lcl_NC_055989.1_prot_XP_042461387.1_595 or lcl_NC_055989.1_prot_XP_042461388.1_596 or lcl_NC_055994.1_prot_XP_042388189.1_610 or lcl_NC_055995.1_prot_XP_042392943.1_740. Evidence and GPR from Uniprot or BRENDA
- H2O, water + [FA0705] CoA 2:0 [Acetyl coenzyme A] + 3-Methyl-2-oxobutanoate -> Coenzyme A + H+, proton + alpha-Isopropylmalate in the chloroplast. acetyl-CoA:3-methyl-2-oxobutanoate C-acetyltransferase (thioester-hydrolysing, carboxymethyl-forming); (EC 2.3.3.13), encoded by LOC122001584 or LOC122005886 or LOC122037408.
- alpha-Ketoglutarate, 2-Oxoglutarate + H+, proton + L-Isoleucine <-> Glutamate + (S)-3-Methyl-2-oxopentanoic acid in the chloroplast. L-Isoleucine:2-oxoglutarate aminotransferase (EC 2.6.1.42), encoded by LOC122046256.
- alpha-Ketoglutarate, 2-Oxoglutarate + L-Leucine <-> Glutamate + 4-Methyl-2-oxopentanoate in the chloroplast. L-Leucine:2-oxoglutarate aminotransferase (EC 2.6.1.42), encoded by LOC122046256.
- alpha-Ketoglutarate, 2-Oxoglutarate + L-Valine <-> Glutamate + 3-Methyl-2-oxobutanoate in the chloroplast. L-Valine:2-oxoglutarate aminotransferase (EC 2.6.1.42), encoded by LOC122046256.
- (R)-2,3-dihydroxy-3-methylbutanoate <-> H2O, water + 3-Methyl-2-oxobutanoate in the chloroplast. (R)-2,3-Dihydroxy-3-methylbutanoate hydro-lyase (EC 4.2.1.9), encoded by LOC121969872 or LOC121974979 or lcl_NC_055992.1_prot_XP_042376094.1_1343 or lcl_NC_055993.1_prot_XP_042382229.1_1267.
- 2 H+, proton + alpha-Isopropylmalate <-> H2O, water + 2-Isopropylmaleate in the chloroplast. 2-Isopropylmalate hydro-lyase (EC 4.2.1.33), encoded by At2g43090 and (lcl_NC_055994.1_prot_XP_042388189.1_610 or lcl_NC_055995.1_prot_XP_042392943.1_740).
- 2 H+, proton + (2R,3S)-3-Isopropylmalate <-> H2O, water + 2-Isopropylmaleate in the chloroplast. 3-Isopropylmalate hydro-lyase (EC 4.2.1.33), encoded by At2g43090 and (lcl_NC_055994.1_prot_XP_042388189.1_610 or lcl_NC_055995.1_prot_XP_042392943.1_740).
- H2O, water + 2-Methylmaleate -> D-erythro-3-Methylmalate in the chloroplast. 2-methylmaleate hydratase; (EC 4.2.1.35), encoded by lcl_NC_055988.1_prot_XP_042456134.1_588 or lcl_NC_055988.1_prot_XP_042456135.1_589 or lcl_NC_055989.1_prot_XP_042461386.1_594 or lcl_NC_055989.1_prot_XP_042461387.1_595 or lcl_NC_055989.1_prot_XP_042461388.1_596 or lcl_NC_055994.1_prot_XP_042388189.1_610 or lcl_NC_055995.1_prot_XP_042392943.1_740. Evidence and GPR from Uniprot or BRENDA
- Nicotinamide adenine dinucleotide + H+, proton + (2R,3S)-3-Isopropylmalate -> Nicotinamide adenine dinucleotide - reduced + (2S)-2-Isopropyl-3-oxosuccinate in the chloroplast. (2R,3S)-3-isopropylmalate:NAD+ oxidoreductase (EC 1.1.1.85), encoded by LOC121967870 or LOC121969309 or LOC122053117 or lcl_NC_055990.1_prot_XP_042470934.1_3854 or lcl_NC_055991.1_prot_XP_042374295.1_4084 or lcl_NC_055992.1_prot_XP_042375265.1_312 or lcl_NC_055993.1_prot_XP_042381417.1_258 or lcl_NC_055993.1_prot_XP_042381418.1_257.
- (2S)-2-Isopropyl-3-oxosuccinate -> CO2, carbon dioxide + H+, proton + 4-Methyl-2-oxopentanoate in the chloroplast. 2-Oxo-4-methyl-3-carboxypentanoate decarboxylation (EC 1.1.1.85), encoded by LOC121967870 or LOC121969309 or LOC122053117 or lcl_NC_055990.1_prot_XP_042470934.1_3854 or lcl_NC_055991.1_prot_XP_042374295.1_4084 or lcl_NC_055992.1_prot_XP_042375265.1_312 or lcl_NC_055993.1_prot_XP_042381417.1_258 or lcl_NC_055993.1_prot_XP_042381418.1_257.
- Nicotinamide adenine dinucleotide phosphate + (R)-2,3-dihydroxy-3-methylbutanoate <-> Nicotinamide adenine dinucleotide phosphate - reduced + H+, proton + 3-Hydroxy-3-methyl-2-oxobutanoic acid in the chloroplast. (R)-2,3-Dihydroxy-3-methylbutanoate:NADP+ oxidoreductase (isomerizing) (EC 1.1.1.86), encoded by LOC121972266 or LOC122008832 or LOC122015082 or LOC122031146 or lcl_NC_055986.1_prot_XP_042379892.1_2843 or lcl_NC_055987.1_prot_XP_042446175.1_2811 or lcl_NC_056000.1_prot_XP_042420630.1_3023 or lcl_NC_056001.1_prot_XP_042427693.1_3233.
- (R)-2,3-Dihydroxy-3-methylpentanoate -> H2O, water + (S)-3-Methyl-2-oxopentanoic acid in the chloroplast. (R)-2,3-Dihydroxy-3-methylpentanoate hydro-lyase (EC 4.2.1.9), encoded by LOC121969872 or LOC121974979 or lcl_NC_055992.1_prot_XP_042376094.1_1343 or lcl_NC_055993.1_prot_XP_042382229.1_1267.